Path2Models BMID000000141029: Reactions with no subsystem (part 5 of 8)
Organism: Burkholderia pseudomallei (strain 1710b)
972 reactions and 880 genes.

- a palmitoyl-[acp] + a malonyl-[acp] <-> a 3-oxo-stearoyl-[acp] + CO(2) + holo-[acyl-carrier protein] in the intracellular. RXN3O-1803, encoded by MetaCyc_GBYB_5275_MONOMER or MetaCyc_GBYB_5834_MONOMER.
- H(+) + 5'-S-methyl-5'-thioadenosine + an acyl-homoserine lactone + holo-[acyl-carrier protein] <-> S-adenosyl-L-methionine + acyl-[acyl-carrier protein] in the intracellular. MNXR61507_i (EC 2.3.1.184), encoded by MetaCyc_GBYB_3943_MONOMER or MetaCyc_GBYB_4416_MONOMER or MetaCyc_GBYB_6281_MONOMER.
- H(+) + a trans-2-enoyl-[acyl-carrier protein] + NADPH <-> NADP(+) + acyl-[acyl-carrier protein] in the intracellular. Acyl-[acyl-carrier protein]:NADP+ oxidoreductase (EC 1.3.1.10, 1.3.1.39), encoded by MetaCyc_GBYB_6095_MONOMER or MetaCyc_GBYB_2636_MONOMER.
- H(+) + NADPH + an acetoacetyl-[acp] <-> NADP(+) + a (R)-3-hydroxybutanoyl-[acp] in the intracellular. MNXR23861_i (EC 1.1.1.100), encoded by MetaCyc_GBYB_6104_MONOMER or MetaCyc_GBYB_6176_MONOMER or MetaCyc_GBYB_176_MONOMER or MetaCyc_GBYB_1234_MONOMER or MetaCyc_GBYB_2138_MONOMER or MetaCyc_GBYB_2456_MONOMER or MetaCyc_GBYB_2905_MONOMER or MetaCyc_GBYB_3556_MONOMER.
- H(+) + 5'-S-methyl-5'-thioadenosine + HAI-1 + holo-[acyl-carrier protein] <-> S-adenosyl-L-methionine + a (R)-3-hydroxybutanoyl-[acp] in the intracellular. MNXR62131_i (EC 2.3.1.184), no gene assigned.
- H2O + a crotonyl-[acp] <-> a (R)-3-hydroxybutanoyl-[acp] in the intracellular. MNXR20006_i (EC 4.2.1.59), encoded by MetaCyc_GBYB_6104_MONOMER or MetaCyc_GBYB_176_MONOMER or MetaCyc_GBYB_2138_MONOMER or MetaCyc_GBYB_2456_MONOMER or MetaCyc_GBYB_3556_MONOMER.
- S-adenosyl-L-methionine + salicylate + 2 L-cysteine zwitterion + NADPH <-> pyochelin + S-adenosyl-L-homocysteine + 4 H2O + NADP(+) in the intracellular. MNXR21233_i, encoded by MetaCyc_GBYB_5948_MONOMER or MetaCyc_GBYB_5949_MONOMER.
- H(+) + 2 S-adenosyl-L-homocysteine + precorrin-2(7-) <-> 2 S-adenosyl-L-methionine + uroporphyrinogen III(8-) in the intracellular. MNXR5286_i (EC 2.1.1.107), encoded by MetaCyc_GBYB_4043_MONOMER or MetaCyc_GBYB_1171_MONOMER or MetaCyc_GBYB_1231_MONOMER.
- 2 H(+) + an epoxyqueuosine34 in tRNA + adenine + L-methionine zwitterion <-> a 7-aminomethyl-7-deazaguanosine34 in tRNA + S-adenosyl-L-methionine in the intracellular. MNXR24120_i (EC 2.4.99.17), encoded by MetaCyc_GBYB_3370_MONOMER.
- 7-ammoniomethyl-7-deazaguanine + a guanine34 in tRNA <-> a 7-aminomethyl-7-deazaguanosine34 in tRNA + guanine in the intracellular. MNXR63854_i (EC 2.4.2.29), encoded by MetaCyc_GBYB_3371_MONOMER.
- H2O + guanosine <-> aldehydo-D-ribose + guanine in the intracellular. MNXR24172_i (EC 3.2.2.1), no gene assigned.
- H2O + adenosine <-> adenine + aldehydo-D-ribose in the intracellular. MNXR20082_i (EC 3.2.2.7), encoded by MetaCyc_GBYB_6248_MONOMER.
- H(+) + ADP + D-ribose 5-phosphate <-> aldehydo-D-ribose + ATP in the intracellular. MNXR62118_i (EC 2.7.1.15), encoded by MetaCyc_GBYB_6249_MONOMER or MetaCyc_GBYB_2023_MONOMER.
- H2O + cytidine <-> aldehydo-D-ribose + cytosine in the intracellular. MNXR5507_i (EC 3.2.2.-), no gene assigned.
- H2O + uridine <-> uracil + aldehydo-D-ribose in the intracellular. MNXR6175_i (EC 3.2.2.3), encoded by MetaCyc_GBYB_6248_MONOMER.
- beta-D-ribose <-> aldehydo-D-ribose in the intracellular. MNXR24255_i, no gene assigned.
- uracil + an AP(apurinic or apyrimidinic) site created by glycosylic bond cleavage <-> a DNA with uracil in the intracellular. MNXR24137_i (EC 3.2.2.27), encoded by MetaCyc_GBYB_4897_MONOMER or MetaCyc_GBYB_3580_MONOMER.
- H(+) + queuine + a guanine34 in tRNA <-> guanine + queuosine at position 34 of a tRNA in the intracellular. MNXR62085_i (EC 2.4.2.29), encoded by MetaCyc_GBYB_3371_MONOMER.
- an epoxyqueuosine34 in tRNA <-> queuosine at position 34 of a tRNA in the intracellular. MNXR49556_i, encoded by MetaCyc_GBYB_1066_MONOMER.
- H(+) + S-adenosyl-L-homocysteine + N1-methylguanine9 in tRNA <-> guanine9 in tRNA + S-adenosyl-L-methionine in the intracellular. MNXR57541_i (EC 2.1.1.221), encoded by MetaCyc_GBYB_2966_MONOMER.
- H(+) + S-adenosyl-L-homocysteine + N1-methylguanine37 in tRNA <-> guanine37 in tRNA + S-adenosyl-L-methionine in the intracellular. MNXR57540_i (EC 2.1.1.228), encoded by MetaCyc_GBYB_2966_MONOMER.
- H(+) + S-adenosyl-L-homocysteine + tRNA containing 5-methylaminomethyl-2-thiouridylate <-> S-adenosyl-L-methionine + a tRNA containing 5-aminomethyl-2-thiouridine in the intracellular. S-adenosyl-L-methionine:tRNA 5-methylaminomethyl-2-thiouridine methyltransferase (EC 2.1.1.61), encoded by MetaCyc_GBYB_217_MONOMER or MetaCyc_GBYB_3396_MONOMER.
- H(+) + 5-methyluracil747 in 23S rRNA + S-adenosyl-L-homocysteine <-> uracil747 in 23S rRNA + S-adenosyl-L-methionine in the intracellular. MNXR57399_i (EC 2.1.1.189), encoded by MetaCyc_GBYB_2360_MONOMER.
- S-adenosyl-L-homocysteine + a protein containing methylthiolated aspartate <-> S-adenosyl-L-methionine + protein polypeptide chain in the intracellular. MNXR63937_i, encoded by MetaCyc_GBYB_2327_MONOMER.
- H2O + protein polypeptide chain <-> an L-amino acid + a peptide in the intracellular. MNXR61741_i (EC 3.4.11.-, 3.4.11.13, 3.4.11.22, 3.4.11.23), encoded by MetaCyc_GBYB_4119_MONOMER.
- 5-L-glutamyl amino acid + a peptide <-> a (5-L-glutamyl)-L-peptide + an L-amino acid in the intracellular. MNXR61958_i (EC 2.3.2.2), encoded by MetaCyc_GBYB_4096_MONOMER or MetaCyc_GBYB_911_MONOMER.
- dipeptide <-> 2 an L-amino acid in the intracellular. MNXR61750_i (EC 3.4.13.19), encoded by MetaCyc_GBYB_5906_MONOMER.
- H2O + a peptide <-> an L-amino acid + a peptide in the intracellular. MNXR61739_i (EC 3.4.11.1, 3.4.11.14, 3.4.11.16, 3.4.11.9, 3.4.16.5, 3.4.17.1, 3.4.17.18, 3.4.17.19), encoded by MetaCyc_GBYB_4119_MONOMER or MetaCyc_GBYB_1176_MONOMER or MetaCyc_GBYB_3399_MONOMER.
- an L-amino acid + a peptide <-> a peptide in the intracellular. MNXR61740_i (EC 3.4.11.10, 3.4.11.24), encoded by MetaCyc_GBYB_5922_MONOMER.
- protein polypeptide chain <-> a peptide in the intracellular. MNXR61742_i (EC 3.4.11.15, 3.4.11.20, 3.4.11.21, 3.4.11.3, 3.4.11.6, 3.4.18.1, 3.4.21.-, 3.4.21.1, 3.4.21.10, 3.4.21.100, 3.4.21.102, 3.4.21.103, 3.4.21.106, 3.4.21.107, 3.4.21.108, 3.4.21.109, 3.4.21.112, 3.4.21.117, 3.4.21.118, 3.4.21.12, 3.4.21.19, 3.4.21.2, 3.4.21.20, 3.4.21.25, 3.4.21.26, 3.4.21.3, 3.4.21.34, 3.4.21.35, 3.4.21.36, 3.4.21.37, 3.4.21.39, 3.4.21.4, 3.4.21.48, 3.4.21.49, 3.4.21.50, 3.4.21.53, 3.4.21.57, 3.4.21.59, 3.4.21.61, 3.4.21.62, 3.4.21.63, 3.4.21.64, 3.4.21.65, 3.4.21.66, 3.4.21.67, 3.4.21.70, 3.4.21.71, 3.4.21.76, 3.4.21.78, 3.4.21.79, 3.4.21.80, 3.4.21.81, 3.4.21.82, 3.4.21.90, 3.4.21.91, 3.4.21.92, 3.4.21.93, 3.4.21.94, 3.4.21.96, 3.4.21.97, 3.4.21.99, 3.4.22.1, 3.4.22.10, 3.4.22.15, 3.4.22.16, 3.4.22.2, 3.4.22.25, 3.4.22.27, 3.4.22.3, 3.4.22.30, 3.4.22.31, 3.4.22.32, 3.4.22.33, 3.4.22.34, 3.4.22.35, 3.4.22.37, 3.4.22.38, 3.4.22.39, 3.4.22.41, 3.4.22.42, 3.4.22.43, 3.4.22.44, 3.4.22.46, 3.4.22.47, 3.4.22.48, 3.4.22.50, 3.4.22.51, 3.4.22.52, 3.4.22.6, 3.4.22.67, 3.4.22.7, 3.4.22.8, 3.4.23.1, 3.4.23.12, 3.4.23.16, 3.4.23.18, 3.4.23.19, 3.4.23.2, 3.4.23.20, 3.4.23.21, 3.4.23.22, 3.4.23.23, 3.4.23.24, 3.4.23.25, 3.4.23.26, 3.4.23.28, 3.4.23.29, 3.4.23.3, 3.4.23.30, 3.4.23.31, 3.4.23.32, 3.4.23.34, 3.4.23.40, 3.4.23.41, 3.4.23.42, 3.4.23.44, 3.4.23.47, 3.4.23.49, 3.4.23.5, 3.4.24.1, 3.4.24.11, 3.4.24.12, 3.4.24.15, 3.4.24.17, 3.4.24.18, 3.4.24.20, 3.4.24.21, 3.4.24.22, 3.4.24.23, 3.4.24.24, 3.4.24.25, 3.4.24.26, 3.4.24.27, 3.4.24.28, 3.4.24.29, 3.4.24.30, 3.4.24.31, 3.4.24.33, 3.4.24.34, 3.4.24.35, 3.4.24.36, 3.4.24.37, 3.4.24.38, 3.4.24.39, 3.4.24.40, 3.4.24.41, 3.4.24.42, 3.4.24.43, 3.4.24.44, 3.4.24.45, 3.4.24.46, 3.4.24.47, 3.4.24.48, 3.4.24.49, 3.4.24.50, 3.4.24.51, 3.4.24.52, 3.4.24.53, 3.4.24.54, 3.4.24.6, 3.4.24.60, 3.4.24.61, 3.4.24.62, 3.4.24.63, 3.4.24.65, 3.4.24.66, 3.4.24.67, 3.4.24.69, 3.4.24.72, 3.4.24.73, 3.4.24.74, 3.4.24.78, 3.4.24.81, 3.4.24.83, 3.4.24.85, 3.4.25.1, 5.3.4.1), encoded by MetaCyc_GBYB_386_MONOMER or MetaCyc_GBYB_4165_MONOMER or MetaCyc_GBYB_5559_MONOMER or MetaCyc_GBYB_6370_MONOMER or MetaCyc_GBYB_1013_MONOMER or MetaCyc_GBYB_2563_MONOMER or MetaCyc_GBYB_2481_MONOMER or MetaCyc_GBYB_760_MONOMER or MetaCyc_GBYB_2478_MONOMER or MetaCyc_GBYB_4609_MONOMER or MetaCyc_GBYB_6258_MONOMER or MetaCyc_GBYB_590_MONOMER or MetaCyc_GBYB_5923_MONOMER.
- L-proline + a peptide <-> a L-prolyl peptide + H2O in the intracellular. MNXR61747_i (EC 3.4.11.5), encoded by MetaCyc_GBYB_5525_MONOMER.
- H2O + peptidoglycan <-> N-acetylmuramate + a peptide in the intracellular. MNXR61806_i (EC 3.4.24.32, 3.5.1.28), encoded by MetaCyc_GBYB_4322_MONOMER or MetaCyc_GBYB_4724_MONOMER or MetaCyc_GBYB_1064_MONOMER or MetaCyc_GBYB_1972_MONOMER.
- H2O + a O-sialoglycoprotein <-> a peptide in the intracellular. MNXR61809_i (EC 3.4.24.57), encoded by MetaCyc_GBYB_2610_MONOMER or MetaCyc_GBYB_4638_MONOMER.
- H2O + a peptide with a leader sequence <-> a leader sequence + a peptide in the intracellular. MNXR61786_i (EC 3.4.21.89), encoded by MetaCyc_GBYB_2896_MONOMER.
- oligopeptide <-> a peptide in the intracellular. MNXR61783_i (EC 3.4.21.83, 3.4.24.16, 3.4.24.70), encoded by MetaCyc_GBYB_3939_MONOMER or MetaCyc_GBYB_2750_MONOMER.
- H2O + a protein with N-terminal methionine <-> L-methionine zwitterion + a peptide in the intracellular. MNXR61744_i (EC 3.4.11.18), encoded by MetaCyc_GBYB_2584_MONOMER or MetaCyc_GBYB_2644_MONOMER.
- thioredoxin + a protein-L-methionine-(S)-S-oxide <-> thioredoxin disulfide + H2O + L-methionine zwitterion in the intracellular. MNXR63596_i (EC 1.8.4.11), encoded by MetaCyc_GBYB_1058_MONOMER.
- thioredoxin + a protein-L-methionine-(R)-S-oxide <-> thioredoxin disulfide + H2O + L-methionine zwitterion in the intracellular. MNXR61474_i (EC 1.8.4.12), encoded by MetaCyc_GBYB_2458_MONOMER.
- thioredoxin + L-methionine (R)-S-oxide zwitterion <-> thioredoxin disulfide + H2O + L-methionine zwitterion in the intracellular. L-methionine:thioredoxin-disulfide S-oxidoreductase [L-methionine (R)-S-oxide-forming] (EC 1.8.4.14), encoded by MetaCyc_GBYB_2458_MONOMER.
- 3 H(+) + 5'-deoxyadenosine + formate + L-methionine zwitterion + 4-amino-2-methyl-5-phosphonatomethylpyrimidine(2-) + carbon monoxide <-> S-adenosyl-L-methionine + 5-amino-1-(5-phosphonato-D-ribosyl)imidazol-3-ium in the intracellular. MNXR57577_i (EC 4.1.99.17), encoded by MetaCyc_GBYB_1529_MONOMER.
- H(+) + S-adenosyl-L-homocysteine + menaquinol-8 <-> S-adenosyl-L-methionine + 2-demethylmenaquinol-8 in the intracellular. MNXR710_i (EC 2.1.1.163), encoded by MetaCyc_GBYB_844_MONOMER or MetaCyc_GBYB_2135_MONOMER.
- 2 H(+) + S-adenosyl-L-homocysteine + cobalt-precorrin-6A <-> S-adenosyl-L-methionine + cobalt-precorrin-5B in the intracellular. MNXR9218_i (EC 2.1.1.195), encoded by MetaCyc_GBYB_2115_MONOMER.
- H2O + cobalt-precorrin-5A <-> H(+) + cobalt-precorrin-5B + acetaldehyde in the intracellular. MNXR9226_i (EC 3.7.1.12), no gene assigned.
- nitroethane + dioxygen <-> nitrite + acetaldehyde + MNXM9214_i in the intracellular. MNXR19333_i (EC 1.13.12.16), encoded by MetaCyc_GBYB_536_MONOMER or MetaCyc_GBYB_2315_MONOMER or MetaCyc_GBYB_2815_MONOMER or MetaCyc_GBYB_52_MONOMER.
- H(+) + pyruvate <-> CO(2) + acetaldehyde in the intracellular. pyruvate carboxy-lyase (acetaldehyde-forming) (EC 4.1.1.1, 4.1.1.7, 4.1.1.72, 4.1.1.74, 4.1.1.82), encoded by MetaCyc_GBYB_3840_MONOMER or MetaCyc_GBYB_4651_MONOMER or MetaCyc_GBYB_4820_MONOMER.
- 2 H2O + acetaldehyde <-> hydrogen peroxide + ethanol in the intracellular. MNXR1047_i (EC 1.11.1.6), encoded by MetaCyc_GBYB_5138_MONOMER or MetaCyc_GBYB_5146_MONOMER or MetaCyc_GBYB_6402_MONOMER or MetaCyc_GBYB_295_MONOMER or MetaCyc_GBYB_3366_MONOMER.
- ethanol + phosphate <-> ethyl phosphate(2-) + H2O in the intracellular. MNXR23435_i (EC 3.1.3.1), encoded by MetaCyc_GBYB_567_MONOMER or MetaCyc_GBYB_568_MONOMER.
- H(+) + a dodecanoyl-[acp] + malonyl-CoA <-> CoA + CO(2) + a 3-oxo-myristoyl-[acp] in the intracellular. MNXR63796_i (EC 2.3.1.41), encoded by MetaCyc_GBYB_5275_MONOMER or MetaCyc_GBYB_5834_MONOMER or MetaCyc_GBYB_5835_MONOMER or MetaCyc_GBYB_6104_MONOMER or MetaCyc_GBYB_6407_MONOMER or MetaCyc_GBYB_176_MONOMER or MetaCyc_GBYB_2138_MONOMER or MetaCyc_GBYB_2456_MONOMER or MetaCyc_GBYB_2903_MONOMER or MetaCyc_GBYB_2907_MONOMER or MetaCyc_GBYB_3556_MONOMER.
- 2 H(+) + L-2-amino-3-oxobutanoate <-> ammonioacetone + CO(2) in the intracellular. R03758 (EC 1.1.1.103), no gene assigned.
- H(+) + pyruvate + a [pyruvate dehydrogenase E2 protein] N6-lipoyl-L-lysine <-> CO(2) + a [pyruvate dehydrogenase E2 protein] N6-S-acetyldihydrolipoyl-L-lysine in the intracellular. MNXR24112_i (EC 1.2.4.1), encoded by MetaCyc_GBYB_4498_MONOMER or MetaCyc_GBYB_4581_MONOMER or MetaCyc_GBYB_5208_MONOMER or MetaCyc_GBYB_2746_MONOMER.
- Thiamine diphosphate + a [pyruvate dehydrogenase E2 protein] N6-S-acetyldihydrolipoyl-L-lysine <-> a [pyruvate dehydrogenase E2 protein] N6-lipoyl-L-lysine + 2-Hydroxyethyl-ThPP in the intracellular. MNXR62612_i, encoded by MetaCyc_GBYB_4498_MONOMER or MetaCyc_GBYB_4581_MONOMER or MetaCyc_GBYB_5208_MONOMER or MetaCyc_GBYB_2746_MONOMER.
- pyruvate + 2-Hydroxyethyl-ThPP <-> H(+) + 2-acetyllactate + Thiamine diphosphate in the intracellular. 2-Acetolactate pyruvate-lyase (carboxylating) (EC 2.2.1.6), encoded by BURPS1710b_0133 or BURPS1710b_1419 or BURPS1710b_1420 or BURPS1710b_A0974 or BURPS1710b_A1956 or BURPS1710b_A2500.
- H(+) + AMP + Thiamine diphosphate <-> ATP + thiamine(1+) in the intracellular. MNXR57101_i (EC 2.7.6.2), encoded by MetaCyc_GBYB_776_MONOMER.
- 1-[(4-amino-2-methylpyrimidin-5-yl)methyl]pyridinium + 5-(2-hydroxyethyl)-4-methylthiazole <-> pyridine + thiamine(1+) in the intracellular. MNXR8061_i (EC 2.5.1.2), encoded by MetaCyc_GBYB_3856_MONOMER.
- H2O + thiamine(1+) monophosphate(2-) <-> thiamine(1+) + phosphate in the intracellular. MNXR5047_i (EC 3.1.3.2), encoded by MetaCyc_GBYB_105_MONOMER or MetaCyc_GBYB_1804_MONOMER or MetaCyc_GBYB_6142_MONOMER or MetaCyc_GBYB_2368_MONOMER.
- H(+) + glycine + succinyl-CoA <-> CoA + CO(2) + 5-aminolevulinate in the intracellular. MNXR61836_i (EC 2.3.1.37), no gene assigned.
- 2 H(+) + 2-Methyl-4-amino-5-hydroxymethylpyrimidine diphosphate + 2-(2-carboxy-4-methylthiazol-5-yl)ethyl phosphate <-> diphosphate(3-) + CO(2) + thiamine(1+) monophosphate(2-) in the intracellular. MNXR62640_i (EC 2.5.1.3), encoded by MetaCyc_GBYB_4008_MONOMER or MetaCyc_GBYB_4676_MONOMER or MetaCyc_GBYB_3704_MONOMER.
- 2 CO(2) + an acetoacetyl-[acp] + holo-[acyl-carrier protein] <-> 2 a malonyl-[acp] in the intracellular. MNXR37553_i (EC 2.3.1.-), encoded by MetaCyc_GBYB_5834_MONOMER.
- a 3-oxo-petroslinoyl-[acp] + CO(2) + holo-[acyl-carrier protein] <-> a Δ4-hexadecenoyl-[acp] + a malonyl-[acp] in the intracellular. MNXR37790_i, no gene assigned.
- a 3-oxo-cis-vaccenoyl-[acp] + CO(2) + holo-[acyl-carrier protein] <-> a palmitoleoyl-[acp] + a malonyl-[acp] in the intracellular. MNXR36778_i (EC 2.3.1.179), no gene assigned.
- H(+) + 3-oxo monocarboxylic acid <-> CO(2) + methyl ketone in the intracellular. MNXR62871_i (EC 4.1.1.-), no gene assigned.
- H(+) + a 2(R)-hydroperoxy fatty acid <-> CO(2) + H2O + fatty aldehyde in the intracellular. MNXR63219_i, no gene assigned.
- H(+) + a 2-oxocarboxylate <-> CO(2) + aldehyde in the intracellular. 2-oxo-acid carboxy-lyase (aldehyde-forming) (EC 4.1.1.1), encoded by MetaCyc_GBYB_3840_MONOMER or MetaCyc_GBYB_4651_MONOMER or MetaCyc_GBYB_4820_MONOMER.
- a primary alcohol + an oxidized azurin <-> aldehyde + a reduced azurin in the intracellular. alcohol:azurin oxidoreductase (EC 1.1.9.1), encoded by MetaCyc_GBYB_4940_MONOMER.
- 2 an oxidized cytochrome cL + a primary alcohol <-> 2 a reduced cytochrome cL + aldehyde in the intracellular. MNXR37386_i (EC 1.1.2.7), encoded by MetaCyc_GBYB_4940_MONOMER.
- a primary alcohol + 2 an oxidized cytochrome c550 <-> aldehyde + 2 a reduced cytochrome c550 in the intracellular. MNXR37387_i (EC 1.1.2.8), encoded by MetaCyc_GBYB_4940_MONOMER.
- NADH(2-) + CO(2) + D-ribulose 5-phosphate(2-) <-> 6-phosphonatooxy-D-gluconate + NAD(+) in the intracellular. MNXR22552_i (EC 1.1.1.-), no gene assigned.
- H(+) + NADH(2-) + D-tagaturonate <-> D-altronate + NAD(+) in the intracellular. MNXR4977_i (EC 1.1.1.58), no gene assigned.
- H2O + NAD(+) + a primary alcohol <-> H(+) + NADH(2-) + alkyl hydroperoxide in the intracellular. MNXR62107_i (EC 1.8.1.-), encoded by MetaCyc_GBYB_5842_MONOMER or MetaCyc_GBYB_5843_MONOMER or MetaCyc_GBYB_2510_MONOMER.
- thioredoxin + alkyl hydroperoxide <-> thioredoxin disulfide + H2O + a primary alcohol in the intracellular. MNXR63926_i (EC 1.11.1.15), encoded by MetaCyc_GBYB_3504_MONOMER.
- H2O + glycerol 1-phosphodiester <-> H(+) + sn-glycerol 3-phosphate(2-) + a primary alcohol in the intracellular. Glycerophosphodiester glycerophosphohydrolase (EC 3.1.4.46), encoded by MetaCyc_GBYB_5747_MONOMER or MetaCyc_GBYB_3194_MONOMER or MetaCyc_GBYB_3593_MONOMER or MetaCyc_GBYB_3720_MONOMER.
- acceptor beta-D-glucuronoside + H2O <-> a primary alcohol + D-glucuronate in the intracellular. MNXR61891_i (EC 3.2.1.31), no gene assigned.
- keto-D-fructuronate <-> D-glucuronate in the intracellular. MNXR61965_i (EC 5.3.1.12), no gene assigned.
- sn-glycerol 1-phosphate(2-) + a diacylglycerol prolipoprotein <-> a prolipoprotein + sn-glycerol 3-phosphate(2-) in the intracellular. MNXR63856_i, encoded by MetaCyc_GBYB_1182_MONOMER.
- a prolipoprotein + H2O <-> a cleaved lipoprotein signal peptide + lipoprotein in the intracellular. MNXR61799_i (EC 3.4.23.36), encoded by MetaCyc_GBYB_1121_MONOMER.
- Ubiquinone-8 + sn-glycerol 3-phosphate(2-) <-> ubiquinol-8 + glycerone phosphate in the intracellular. MNXR55516_i (EC 1.1.5.3, 1.1.99.5), encoded by MetaCyc_GBYB_907_MONOMER.
- glycerone phosphate + an electron-transfer-related quinol <-> an electron-transfer-related quinone + sn-glycerol 3-phosphate(2-) in the intracellular. MNXR49865_i (EC 1.1.5.3), encoded by MetaCyc_GBYB_907_MONOMER.
- pyruvate + an electron-transfer-related quinol <-> an electron-transfer-related quinone + (R)-lactate in the intracellular. MNXR49244_i (EC 1.1.5.-), no gene assigned.
- H2O + an electron-transfer-related quinone + a D-amino acid <-> NH4(+) + a 2-oxocarboxylate + an electron-transfer-related quinol in the intracellular. MNXR62325_i (EC 1.4.5.1), encoded by MetaCyc_GBYB_5935_MONOMER.
- hydrogen peroxide + a 2-oxocarboxylate <-> a (2S)-2-hydroxycarboxylate + dioxygen in the intracellular. (S)-2-Hydroxy-acid:oxygen 2-oxidoreductase (EC 1.1.3.15), encoded by MetaCyc_GBYB_2738_MONOMER or MetaCyc_GBYB_3342_MONOMER or MetaCyc_GBYB_3344_MONOMER or MetaCyc_GBYB_3345_MONOMER.
- H(+) + 2-iminoacetate + hydrogen peroxide <-> glycine + dioxygen in the intracellular. MNXR22261_i (EC 1.4.3.19), no gene assigned.
- H2O + 4-hydroxy-2-nonenal-[Cys-Gly] conjugate <-> glycine + 4-hydroxy-2-nonenal-[L-Cys] conjugate in the intracellular. MNXR63160_i (EC 3.4.11.2), encoded by MetaCyc_GBYB_3028_MONOMER or MetaCyc_GBYB_3622_MONOMER.
- S-alkyl-L-cysteine + glycine <-> a [Cys-Gly]-S-conjugate + H2O in the intracellular. MNXR36124_i (EC 3.4.11.2), encoded by MetaCyc_GBYB_3028_MONOMER or MetaCyc_GBYB_3622_MONOMER.
- H2O + ammoniodiacetate <-> 2 H(+) + glycine + glyoxylate in the intracellular. MNXR23967_i, no gene assigned.
- H(+) + 2-iminoacetate + H2O <-> NH4(+) + glyoxylate in the intracellular. MNXR62931_i (EC 1.4.3.19), no gene assigned.
- D-threo-isocitrate(3-) <-> succinate(2-) + glyoxylate in the intracellular. MNXR3074_i (EC 4.1.3.1), encoded by MetaCyc_GBYB_2613_MONOMER.
- H2O + ammoniodiacetate + flavin mononucleotide + glyoxylate <-> FMNH2 + dioxygen + nitrilotriacetate in the intracellular. nitrilotriacetate,FMNH2:oxygen oxidoreductase (glyoxylate-forming) (EC 1.14.14.10), encoded by MetaCyc_GBYB_4536_MONOMER or MetaCyc_GBYB_4577_MONOMER or MetaCyc_GBYB_5196_MONOMER or MetaCyc_GBYB_6246_MONOMER or MetaCyc_GBYB_2215_MONOMER.
- hydrogen peroxide + D-galacto-hexodialdose <-> beta-D-galactose + dioxygen in the intracellular. MNXR33293_i (EC 1.1.3.9), encoded by MetaCyc_GBYB_4510_MONOMER or MetaCyc_GBYB_1758_MONOMER.
- beta-D-galactose <-> alpha-D-galactose in the intracellular. MNXR8754_i (EC 5.1.3.3, 5.1.3.-), encoded by MetaCyc_GBYB_1712_MONOMER or MetaCyc_GBYB_3479_MONOMER.
- stachyose + H2O <-> alpha-D-galactose + raffinose in the intracellular. MNXR21524_i (EC 3.2.1.22), encoded by MetaCyc_GBYB_4979_MONOMER.
- H2O + beta-melibiose <-> beta-D-glucose + alpha-D-galactose in the intracellular. MNXR20123_i (EC 3.2.1.22), encoded by MetaCyc_GBYB_4979_MONOMER.
- beta-D-glucose + alpha-maltotetraose <-> alpha-maltotriose + beta-maltose in the intracellular. MNXR39730_i (EC 2.4.1.25), encoded by MetaCyc_GBYB_1734_MONOMER.
- starch + H2O <-> glucose + beta-maltose in the intracellular. MNXR61672_i (EC 3.2.1.1), encoded by MetaCyc_GBYB_1738_MONOMER.
- starch + H2O <-> D-glucopyranose + linear maltodextrin + beta-maltose in the intracellular. MNXR62565_i (EC 3.2.1.-), encoded by MetaCyc_GBYB_1738_MONOMER.
- alpha,alpha-trehalose + linear maltodextrin <-> a maltooligosyl-trehalose in the intracellular. MNXR61690_i (EC 3.2.1.141), encoded by MetaCyc_GBYB_1738_MONOMER or MetaCyc_GBYB_1735_MONOMER.
- linear maltodextrin <-> a maltooligosyl-trehalose in the intracellular. MNXR61837_i (EC 5.4.99.15), encoded by MetaCyc_GBYB_1733_MONOMER.
- linear maltodextrin + alpha-D-glucose <-> linear maltodextrin + beta-maltose in the intracellular. MNXR62566_i (EC 2.4.1.25), encoded by MetaCyc_GBYB_1734_MONOMER.
- linear maltodextrin + phosphate <-> linear maltodextrin + alpha-D-glucose 1-phosphate(2-) in the intracellular. 1,4-alpha-D-Glucan:orthophosphate alpha-D-glucosyltransferase (EC 2.4.1.1), encoded by MetaCyc_GBYB_762_MONOMER.
- H2O + glycogen <-> linear maltodextrin in the intracellular. MNXR63227_i (EC 3.2.1.68), encoded by MetaCyc_GBYB_1736_MONOMER.
- phosphate + alpha-D-glucose <-> alpha-D-glucose 1-phosphate(2-) + alpha-D-glucose in the intracellular. MNXR63885_i (EC 2.4.1.1), encoded by MetaCyc_GBYB_762_MONOMER.
- H2O + alpha-D-glucose <-> alpha-maltohexaose + alpha-D-glucose in the intracellular. MNXR61734_i (EC 3.2.1.1, 3.2.1.98), encoded by MetaCyc_GBYB_1738_MONOMER.
- H2O + alpha-D-glucose <-> alpha-maltopentaose + alpha-D-glucose in the intracellular. MNXR61869_i (EC 3.2.1.1), encoded by MetaCyc_GBYB_1738_MONOMER.
- H2O + nigerose <-> 2 alpha-D-glucose in the intracellular. MNXR14470_i (EC 3.2.1.-, 3.2.1.20, 3.2.1.3), encoded by MetaCyc_GBYB_4550_MONOMER or MetaCyc_GBYB_5175_MONOMER or MetaCyc_GBYB_1340_MONOMER.
- alpha-D-glucose <-> starch in the intracellular. MNXR63373_i (EC 2.4.1.18), encoded by MetaCyc_GBYB_4677_MONOMER or MetaCyc_GBYB_1737_MONOMER.
- starch + H2O <-> a large-branched glucan in the intracellular. MNXR22478_i (EC 3.2.1.1), encoded by MetaCyc_GBYB_1738_MONOMER.
- alpha-D-glucose <-> glycogen in the intracellular. MNXR61970_i (EC 2.4.1.18), encoded by MetaCyc_GBYB_4677_MONOMER or MetaCyc_GBYB_1737_MONOMER.
- glycogen <-> a glucosylated glycogenin in the intracellular. MNXR22897_i (EC 2.4.1.18), encoded by MetaCyc_GBYB_4677_MONOMER or MetaCyc_GBYB_1737_MONOMER.
- limit dextrin + alpha-D-glucose 1-phosphate(2-) <-> glycogen + phosphate in the intracellular. MNXR61973_i (EC 2.4.1.1), encoded by MetaCyc_GBYB_762_MONOMER.
- alpha-maltotetraose + alpha-D-glucose 1-phosphate(2-) <-> glycogen + phosphate in the intracellular. MNXR37145_i (EC 2.4.1.1), encoded by MetaCyc_GBYB_762_MONOMER.
- H2O + glycogen <-> beta-D-glucose + glycogen in the intracellular. MNXR19760_i (EC 3.2.1.3), encoded by MetaCyc_GBYB_3661_MONOMER.
- H2O + neolinustatin <-> beta-D-glucose + lotaustralin in the intracellular. MNXR63104_i (EC 3.2.1.21), encoded by MetaCyc_GBYB_4518_MONOMER or MetaCyc_GBYB_1239_MONOMER or MetaCyc_GBYB_1240_MONOMER.
- beta-D-glucose + a non glucosylated glucose acceptor <-> beta-D-glucoside + H2O in the intracellular. MNXR49061_i (EC 3.2.1.21), encoded by MetaCyc_GBYB_4518_MONOMER or MetaCyc_GBYB_1239_MONOMER or MetaCyc_GBYB_1240_MONOMER.
- 2 beta-D-glucose <-> beta-cellobiose + H2O in the intracellular. cellobiose glucohydrolase (EC 3.2.1.108, 3.2.1.21, 3.2.1.74), encoded by MetaCyc_GBYB_4518_MONOMER or MetaCyc_GBYB_1239_MONOMER or MetaCyc_GBYB_1240_MONOMER.
- H2O + linustatin <-> beta-D-glucose + linamarin in the intracellular. MNXR63103_i (EC 3.2.1.21), encoded by MetaCyc_GBYB_4518_MONOMER or MetaCyc_GBYB_1239_MONOMER or MetaCyc_GBYB_1240_MONOMER.
- beta-D-glucose + a debranched limit dextrin <-> a limit dextrin with short branches + H2O in the intracellular. MNXR19762_i (EC 3.2.1.33), encoded by MetaCyc_GBYB_5996_MONOMER.
- limit dextrin <-> a limit dextrin with short branches in the intracellular. MNXR63669_i (EC 2.4.1.25), encoded by MetaCyc_GBYB_1734_MONOMER.
- H2O + cis-beta-D-glucosyl-2-hydroxycinnamate <-> beta-D-glucose + cis-2-coumarate in the intracellular. MNXR23025_i (EC 3.2.1.21), encoded by MetaCyc_GBYB_4518_MONOMER or MetaCyc_GBYB_1239_MONOMER or MetaCyc_GBYB_1240_MONOMER.
- H2O + (R)-4-hydroxymandelonitrile beta-D-glucoside <-> beta-D-glucose + hydrogen cyanide + 4-hydroxybenzaldehyde in the intracellular. MNXR63102_i (EC 3.2.1.21), encoded by MetaCyc_GBYB_4518_MONOMER or MetaCyc_GBYB_1239_MONOMER or MetaCyc_GBYB_1240_MONOMER.
- H2O + a debranched limit dextrin <-> beta-D-glucose in the intracellular. MNXR23576_i (EC 3.2.1.3), encoded by MetaCyc_GBYB_3661_MONOMER.
- beta-D-glucose + 1(F)-beta-D-fructosylsucrose <-> sucrose in the intracellular. MNXR63188_i (EC 2.4.1.99), no gene assigned.
- sucrose + 3'-phospho-L-histidine <-> a [protein]-L-histidine + sugar phosphate in the intracellular. MNXR61610_i (EC 2.7.1.69), encoded by MetaCyc_GBYB_5588_MONOMER or MetaCyc_GBYB_656_MONOMER or MetaCyc_GBYB_723_MONOMER or MetaCyc_GBYB_724_MONOMER.
- H(+) + a protein N-phospho-L-histidine + ADP <-> ATP + a [protein]-L-histidine in the intracellular. MNXR19579_i (EC 2.7.13.3), encoded by MetaCyc_GBYB_6400_MONOMER.
- 3'-phospho-L-histidine + alpha-lactose <-> lactose 6-phosphate + a [protein]-L-histidine in the intracellular. MNXR62005_i (EC 2.7.1.69), encoded by MetaCyc_GBYB_5588_MONOMER or MetaCyc_GBYB_656_MONOMER or MetaCyc_GBYB_723_MONOMER or MetaCyc_GBYB_724_MONOMER.
- H2O + a [protein]-L-histidine + D-fructofuranose 1-phosphate(2-) <-> keto-D-fructose + 3'-phospho-L-histidine in the intracellular. MNXR61950_i (EC 2.7.1.69), encoded by MetaCyc_GBYB_5588_MONOMER or MetaCyc_GBYB_656_MONOMER or MetaCyc_GBYB_723_MONOMER or MetaCyc_GBYB_724_MONOMER.
- H(+) + ADP + beta-D-fructofuranose 6-phosphate(2-) <-> keto-D-fructose + ATP in the intracellular. MNXR37417_i (EC 2.7.1.4), encoded by MetaCyc_GBYB_526_MONOMER or MetaCyc_GBYB_1032_MONOMER.
- pyruvate + 3'-phospho-L-histidine <-> a [protein]-L-histidine + phosphoenolpyruvate in the intracellular. MNXR61613_i (EC 2.7.3.9), encoded by MetaCyc_GBYB_659_MONOMER.
- sucrose + 1(F)-beta-D-fructosylsucrose <-> sucrose + 6G-kestotriose in the intracellular. MNXR63190_i (EC 2.4.1.-), no gene assigned.
- 2 1(F)-beta-D-fructosylsucrose <-> sucrose + 1,1-kestotetraose in the intracellular. MNXR63189_i (EC 2.4.1.100), no gene assigned.
- beta-D-glucose + fructan <-> fructan + sucrose in the intracellular. MNXR37171_i (EC 2.4.1.10), encoded by MetaCyc_GBYB_5900_MONOMER.
- fructan + H2O <-> a fructooligosaccharide in the intracellular. MNXR61719_i (EC 3.2.1.65), encoded by MetaCyc_GBYB_5899_MONOMER.
- sucrose + 6-kestotriose <-> 6,6-kestotetraose + beta-D-glucose in the intracellular. MNXR63685_i (EC 2.4.1.10), no gene assigned.
- beta-D-glucose + alpha-D-glucose <-> alpha,alpha-trehalose + H2O in the intracellular. MNXR13851_i (EC 3.2.1.28), encoded by MetaCyc_GBYB_6033_MONOMER.
- beta-D-glucose + 1,6-kestotetraose <-> sucrose + 1(F)-beta-D-fructosylsucrose in the intracellular. MNXR63192_i (EC 2.4.1.10), encoded by MetaCyc_GBYB_5900_MONOMER.
- beta-D-glucose + 6-kestotriose <-> 2 sucrose in the intracellular. MNXR63191_i (EC 2.4.1.10), encoded by MetaCyc_GBYB_5900_MONOMER.
- a long-linear glucan + alpha-D-glucose <-> a short glucan in the intracellular. MNXR22483_i (EC 2.4.1.25), encoded by MetaCyc_GBYB_1734_MONOMER.
- H2O + a long-linear glucan <-> a short glucan in the intracellular. MNXR22480_i (EC 3.2.1.1), encoded by MetaCyc_GBYB_1738_MONOMER.
- H2O + alpha-maltotriose <-> beta-maltose + alpha-D-glucose in the intracellular. MNXR39720_i (EC 3.2.1.20), no gene assigned.
- a linear malto-oligosaccharide + phosphate <-> a linear malto-oligosaccharide + alpha-D-glucose 1-phosphate(2-) in the intracellular. MNXR37560_i (EC 2.4.1.1), encoded by MetaCyc_GBYB_762_MONOMER.
- alpha-maltotriose + alpha-D-glucose 1-phosphate(2-) <-> alpha-maltotetraose + phosphate in the intracellular. MNXR39737_i (EC 2.4.1.1), encoded by MetaCyc_GBYB_762_MONOMER.
- H2O + limit dextrin <-> alpha-maltotetraose + a debranched limit dextrin in the intracellular. MNXR63884_i (EC 3.2.1.33), encoded by MetaCyc_GBYB_5996_MONOMER.
- alpha-D-glucose 1-phosphate(2-) <-> a debranched limit dextrin + phosphate in the intracellular. MNXR37839_i (EC 2.4.1.1), encoded by MetaCyc_GBYB_762_MONOMER.
- a long-linear glucan + phosphate <-> a long-linear glucan + alpha-D-glucose 1-phosphate(2-) in the intracellular. MNXR37629_i (EC 2.4.1.1), encoded by MetaCyc_GBYB_762_MONOMER.
- beta-D-glucose 1-phosphate(2-) <-> alpha-D-glucose 1-phosphate(2-) in the intracellular. MNXR37313_i, no gene assigned.
- H2O + alpha-D-glucose 1-phosphate(2-) <-> D-glucopyranose + phosphate in the intracellular. D-Glucose-1-phosphate phosphohydrolase (EC 3.1.3.10), no gene assigned.
- alpha-maltotriose + glucan <-> D-glucopyranose + glucan in the intracellular. MNXR62592_i (EC 2.4.1.25), encoded by MetaCyc_GBYB_1734_MONOMER.
- H(+) + alpha-D-galactose 1-phosphate(2-) + ADP <-> ATP + alpha-D-galactose in the intracellular. MNXR20373_i (EC 2.7.1.6), no gene assigned.
- L-phenylalanine + 10-formyltetrahydrofolate(2-) + dioxygen <-> L-tyrosine zwitterion + 10-formyltetrahydrofolate-4a-carbinolamine: C20H21N7O8 in the intracellular. RXN-13907, encoded by MetaCyc_GBYB_206_MONOMER.